Pathway: Metabolic pathways - Nitratireductor thuwali (part 7 of 8)
KEGG pathway ntu01100
Organism: Nitratireductor thuwali (Prokaryotes > Bacteria > Alphaproteobacteria > Nitratireductor)
Genes are placed on KEGG's reference pathway by orthology. The organism may not use every step.

[Further reactions]
- 4-Hydroxybenzoate <=> 3,4-Dihydroxybenzoate. 4-Hydroxybenzoate + Oxygen + NADPH + H+ <=> 3,4-Dihydroxybenzoate + NADP+ + H2O (R01298, EC 1.14.13.2). Catalysed by p-hydroxybenzoate 3-monooxygenase: pobA (NTH_00639).
- 2-Polyprenyl-6-methoxyphenol <=> 2-Polyprenyl-6-methoxy-1,4-benzoquinone. 2-Polyprenyl-6-methoxyphenol + Oxygen <=> 2-Polyprenyl-6-methoxy-1,4-benzoquinone + H2O (R08773, EC 1.14.13.-). Catalysed by 2-octaprenyl-6-methoxyphenol hydroxylase: ubiI, ubiF.
- 2-Polyprenyl-6-methoxy-1,4-benzoquinone <=> 2-Polyprenyl-3-methyl-6-methoxy-1,4-benzoquinone. 2-Polyprenyl-6-methoxy-1,4-benzoquinone + S-Adenosyl-L-methionine <=> 2-Polyprenyl-3-methyl-6-methoxy-1,4-benzoquinone + S-Adenosyl-L-homocysteine (R08774). Catalysed by demethylmenaquinone methyltransferase / 2-methoxy-6-polyprenyl-1,4-benzoquinol methylase: ubiE_2.
- Links Ubiquinol and Ubiquinone. 2 Ubiquinol + Oxygen + 4 H+ <=> 2 Ubiquinone + 2 H2O + 4 H+ (R11325, EC 7.1.1.7). Catalysed by cytochrome bd ubiquinol oxidase subunit I: appC (NTH_02488); cytochrome bd ubiquinol oxidase subunit II: cydB (NTH_02487).
- meso-2,6-Diaminoheptanedioate <=> UDP-N-acetylmuramoyl-L-alanyl-gamma-D-glutamyl-meso-2,6-diaminopimelate. ATP + UDP-N-acetylmuramoyl-L-alanyl-D-glutamate + meso-2,6-Diaminoheptanedioate <=> ADP + Orthophosphate + UDP-N-acetylmuramoyl-L-alanyl-gamma-D-glutamyl-meso-2,6-diaminopimelate (R02788, EC 6.3.2.13). Catalysed by UDP-N-acetylmuramoyl-L-alanyl-D-glutamate--2,6-diaminopimelate ligase: murE (NTH_00586).
- UDP-N-acetylmuramoyl-L-alanyl-gamma-D-glutamyl-meso-2,6-diaminopimelate <=> UDP-N-acetylmuramoyl-L-alanyl-D-glutamyl-6-carboxy-L-lysyl-D-alanyl-D-alanine. ATP + UDP-N-acetylmuramoyl-L-alanyl-gamma-D-glutamyl-meso-2,6-diaminopimelate + D-Alanyl-D-alanine <=> ADP + Orthophosphate + UDP-N-acetylmuramoyl-L-alanyl-D-glutamyl-6-carboxy-L-lysyl-D-alanyl-D-alanine (R04617, EC 6.3.2.10). Catalysed by UDP-N-acetylmuramoyl-tripeptide--D-alanyl-D-alanine ligase: murF_1 (NTH_00585).
- UDP-N-acetylmuramoyl-L-alanyl-D-glutamyl-6-carboxy-L-lysyl-D-alanyl-D-alanine <=> Undecaprenyl-diphospho-N-acetylmuramoyl-L-alanyl-D-glutamyl-meso-2,6-diaminopimeloyl-D-alanyl-D-alanine. UDP-N-acetylmuramoyl-L-alanyl-D-glutamyl-6-carboxy-L-lysyl-D-alanyl-D-alanine + di-trans,poly-cis-Undecaprenyl phosphate <=> UMP + Undecaprenyl-diphospho-N-acetylmuramoyl-L-alanyl-D-glutamyl-meso-2,6-diaminopimeloyl-D-alanyl-D-alanine (R05630, EC 2.7.8.13). Catalysed by phospho-N-acetylmuramoyl-pentapeptide-transferase: mraY (NTH_00584).
- Undecaprenyl-diphospho-N-acetylmuramoyl-L-alanyl-D-glutamyl-meso-2,6-diaminopimeloyl-D-alanyl-D-alanine <=> Undecaprenyl-diphospho-N-acetylmuramoyl-(N-acetylglucosamine)-L-alanyl-D-glutamyl-meso-2,6-diaminopimeloyl-D-alanyl-D-alanine. Undecaprenyl-diphospho-N-acetylmuramoyl-L-alanyl-D-glutamyl-meso-2,6-diaminopimeloyl-D-alanyl-D-alanine + UDP-N-acetyl-alpha-D-glucosamine <=> Undecaprenyl-diphospho-N-acetylmuramoyl-(N-acetylglucosamine)-L-alanyl-D-glutamyl-meso-2,6-diaminopimeloyl-D-alanyl-D-alanine + UDP (R05032, EC 2.4.1.227). Catalysed by UDP-N-acetylglucosamine--N-acetylmuramyl-(pentapeptide) pyrophosphoryl-undecaprenol N-acetylglucosamine transferase: murG (NTH_00581).
- UDP-glucose <=> D-Glucose 1-phosphate. UDP-glucose + H2O <=> UMP + D-Glucose 1-phosphate (R00287, EC 3.6.1.9). Catalysed by nucleoside triphosphate diphosphatase: mazG.
- Sucrose <=> D-Glucose + D-Fructose. Sucrose + H2O <=> D-Fructose + D-Glucose (R00801, EC 3.2.1.20). Catalysed by alpha-glucosidase: NTH_00104, malL_1 (NTH_01438), malL_2 (NTH_02620).
- UDP-glucose <=> alpha,alpha'-Trehalose 6-phosphate. UDP-glucose + alpha-D-Glucose 6-phosphate <=> UDP + alpha,alpha'-Trehalose 6-phosphate (R02737, EC 2.4.1.15). Catalysed by trehalose 6-phosphate synthase: otsA (NTH_00508).
- alpha,alpha'-Trehalose 6-phosphate <=> alpha,alpha-Trehalose. alpha,alpha'-Trehalose 6-phosphate + H2O <=> alpha,alpha-Trehalose + Orthophosphate (R02778, EC 3.1.3.12). Catalysed by trehalose 6-phosphate phosphatase: otsB (NTH_00506).
- Cellobiose <=> D-Glucose. Cellobiose + H2O <=> 2 D-Glucose (R00306, EC 3.2.1.21). Catalysed by beta-glucosidase: bglA.
- Cellulose <=> Cellodextrin. Cellulose + H2O <=> Cellulose + Cellodextrin (R11307, EC 3.2.1.4). Catalysed by endoglucanase: cel1 (NTH_00529).
- Cellodextrin <=> Cellobiose. Cellodextrin + (n-2) H2O <=> (n-2) D-Glucose + Cellobiose (R02887, EC 3.2.1.21). Catalysed by beta-glucosidase: bglA.
- Cellodextrin <=> Cellobiose (R11308, EC 3.2.1.4). Catalysed by endoglucanase: cel1.
- beta-D-Glucoside <=> D-Glucose. beta-D-Glucoside + H2O <=> D-Glucose + ROH (R03527, EC 3.2.1.21). Catalysed by beta-glucosidase: bglA.
- D-Glucuronolactone <=> D-Glucarate. D-Glucuronolactone + NAD+ + 2 H2O <=> D-Glucarate + NADH + H+ (R02957, EC 1.2.1.3). Catalysed by aldehyde dehydrogenase (NAD+): betB_1, aldB.
- 5-Dehydro-4-deoxy-D-glucarate <=> 2,5-Dioxopentanoate. 5-Dehydro-4-deoxy-D-glucarate <=> 2,5-Dioxopentanoate + H2O + CO2 (R02279, EC 4.2.1.41). Catalysed by 5-dehydro-4-deoxyglucarate dehydratase: NTH_01226.
- 3-Dehydro-L-gulonate <=> 3-Dehydro-L-gulonate 6-phosphate. 3-Dehydro-L-gulonate + ATP <=> 3-Dehydro-L-gulonate 6-phosphate + ADP (R07127, EC 2.7.1.53). Catalysed by L-xylulokinase: lyx (NTH_02615).
- L-Xylulose <=> L-Xylulose 5-phosphate. ATP + L-Xylulose <=> ADP + L-Xylulose 5-phosphate (R01901, EC 2.7.1.53). Catalysed by L-xylulokinase: lyx.
- L-Arabinonate <=> 2-Dehydro-3-deoxy-L-arabinonate. L-Arabinonate <=> 2-Dehydro-3-deoxy-L-arabinonate + H2O (R02522, EC 4.2.1.25). Catalysed by L-arabonate dehydrase: araC_3 (NTH_03334).
- O-Succinyl-L-homoserine <=> L-Homocysteine. O-Succinyl-L-homoserine + Hydrogen sulfide <=> L-Homocysteine + Succinate (R01288, EC 2.5.1.-). Catalysed by O-succinylhomoserine sulfhydrylase: metZ (NTH_02553).
- Indole-3-acetaldehyde <=> Indole-3-acetate. Indole-3-acetaldehyde + NAD+ + H2O <=> Indole-3-acetate + NADH + H+ (R02678, EC 1.2.1.3). Catalysed by aldehyde dehydrogenase (NAD+): betB_1, aldB.
- (Indol-3-yl)acetamide <=> Indole-3-acetate. (Indol-3-yl)acetamide + H2O <=> Indole-3-acetate + Ammonia (R03096, EC 3.5.1.4). Catalysed by amidase: amiD_2.
- Phenylacetyl-CoA <=> Phenylacetic acid. Phenylacetyl-CoA + H2O <=> Phenylacetic acid + CoA (R09840, EC 3.1.2.-). Catalysed by acyl-CoA thioesterase: paaI (NTH_00646).
- L-Formylkynurenine <=> Formylanthranilate. L-Formylkynurenine + H2O <=> Formylanthranilate + L-Alanine (R03936, EC 3.7.1.3). Catalysed by kynureninase: kynU.
- Anthranilate <=> L-Kynurenine. L-Kynurenine + H2O <=> Anthranilate + L-Alanine (R00987, EC 3.7.1.3). Catalysed by kynureninase: kynU.
- 3-Hydroxyanthranilate <=> Cinnavalininate. 2 3-Hydroxyanthranilate + 4 Oxygen <=> Cinnavalininate + 2 Superoxide + 2 Hydrogen peroxide + 2 H+ (R02670, EC 1.11.1.21, 1.11.1.6). Catalysed by catalase: katA (NTH_01509); catalase-peroxidase: katG.
- Nicotinate D-ribonucleotide <=> Nicotinate. Nicotinate D-ribonucleotide + Diphosphate + ADP + Orthophosphate <=> Nicotinate + 5-Phospho-alpha-D-ribose 1-diphosphate + ATP + H2O + H+ (R01724, EC 6.3.4.21). Catalysed by nicotinate phosphoribosyltransferase: pncB (NTH_04109).
- Nicotinate <=> Nicotinamide. Nicotinamide + H2O <=> Nicotinate + Ammonia (R01268, EC 3.5.1.19). Catalysed by nicotinamidase/pyrazinamidase: rutB_1 (NTH_02021).
- Nicotinate D-ribonucleotide <=> Deamino-NAD+. Deamino-NAD+ + H2O <=> AMP + Nicotinate D-ribonucleotide (R03004, EC 3.6.1.22, 3.6.1.9). Catalysed by NAD+ diphosphatase: nudC (NTH_02209); nucleoside triphosphate diphosphatase: mazG.
- Nicotinate D-ribonucleotide <=> Nicotinate D-ribonucleoside. Nicotinate D-ribonucleotide + H2O <=> Nicotinate D-ribonucleoside + Orthophosphate (R03346, EC 3.1.3.5). Catalysed by 5'/3'-nucleotidase: surE_1, surE_2; 5'-nucleotidase / UDP-sugar diphosphatase: yfkN_1.
- Nicotinate D-ribonucleoside <=> Nicotinate. Nicotinate D-ribonucleoside + Orthophosphate <=> Nicotinate + alpha-D-Ribose 1-phosphate + H+ (R02295, EC 2.4.2.1). Catalysed by purine-nucleoside phosphorylase: punA.
- NAD+ <=> NADP+. ATP + NAD+ <=> ADP + NADP+ (R00104, EC 2.7.1.23). Catalysed by NAD+ kinase: nadK (NTH_03859).
- NAD+ <=> NADP+. NADPH + NAD+ + H+ <=> NADP+ + NADH + H+ (R13176, EC 7.1.1.1). Catalysed by proton-translocating NAD(P)+ transhydrogenase subunit alpha: pntA (NTH_01368), pntAA (NTH_01369); proton-translocating NAD(P)+ transhydrogenase subunit beta: pntB (NTH_01367).
- dGDP <=> dGTP. dGTP + Pyruvate <=> dGDP + Phosphoenolpyruvate (R01858, EC 2.7.1.40). Catalysed by pyruvate kinase: ttuE.
- dGDP <=> dGMP. ATP + dGMP <=> ADP + dGDP (R02090, EC 2.7.4.8). Catalysed by guanylate kinase: gmk.
- dCDP <=> dCMP. ATP + dCMP <=> ADP + dCDP (R01665, EC 2.7.4.25). Catalysed by CMP/dCMP kinase: cmk_1.
- 4-Methyl-2-oxopentanoate <=> L-Leucine. L-Leucine + H2O + NAD+ <=> 4-Methyl-2-oxopentanoate + Ammonia + NADH + H+ (R01088, EC 1.4.1.9). Catalysed by leucine dehydrogenase: ldh.
- L-Alanine <=> Pyruvate. L-Alanine + NAD+ + H2O <=> Pyruvate + Ammonia + NADH + H+ (R00396, EC 1.4.1.1). Catalysed by alanine dehydrogenase: ald (NTH_03788).
- L-Alanine <=> D-Alanine (R00401, EC 5.1.1.1). Catalysed by alanine racemase: alr (NTH_03518).
- 2,3-Dihydroxytoluene <=> 2-Hydroxy-6-keto-2,4-heptadienoate. 2,3-Dihydroxytoluene + Oxygen <=> 2-Hydroxy-6-keto-2,4-heptadienoate (R04089, EC 1.13.11.2). Catalysed by catechol 2,3-dioxygenase: catE.
- Formate <=> CO2. Formate + NAD+ <=> H+ + CO2 + NADH (R00519, EC 1.17.1.9). Catalysed by formate dehydrogenase major subunit: NTH_00133, fdnG (NTH_00147); formate dehydrogenase iron-sulfur subunit: fdhB1 (NTH_00146); formate dehydrogenase subunit gamma: fdnI (NTH_00145); formate dehydrogenase beta subunit: nuoF (NTH_00134).
- Formyl-CoA <=> Oxalyl-CoA. Oxalyl-CoA <=> Formyl-CoA + CO2 (R01908, EC 4.1.1.8). Catalysed by oxalyl-CoA decarboxylase: oxc (NTH_00126).
- Formyl-CoA + Oxalate <=> Oxalyl-CoA + Formate. Formyl-CoA + Oxalate <=> Formate + Oxalyl-CoA (R07290, EC 2.8.3.16). Catalysed by formyl-CoA transferase: frc (NTH_00127).
- 4-Guanidinobutanamide <=> 4-Guanidinobutanoate. 4-Guanidinobutanamide + H2O <=> 4-Guanidinobutanoate + Ammonia (R03180, EC 3.5.1.4). Catalysed by amidase: amiD_2.
- D-Arginine <=> 5-Guanidino-2-oxopentanoate. D-Arginine + 2-Oxo acid <=> 5-Guanidino-2-oxopentanoate + D-Amino acid (R02924, EC 2.6.1.21). Catalysed by D-alanine transaminase: dat.
- L-Arginine <=> 5-Guanidino-2-oxopentanoate. L-Arginine + Pyruvate <=> 5-Guanidino-2-oxopentanoate + L-Alanine (R08197, EC 2.6.1.84). Catalysed by arginine:pyruvate transaminase: aruH_2 (NTH_00504).
- L-Arginine <=> Octopine. Octopine + H2O + Acceptor <=> L-Arginine + Pyruvate + Reduced acceptor (R12707). Catalysed by octopine oxidase subunit A: hcnB (NTH_04191).
- Indole <=> L-Tryptophan. L-Serine + Indole <=> L-Tryptophan + H2O (R00674, EC 4.2.1.20). Catalysed by tryptophan synthase alpha chain: trpA.
- 3-Dehydroshikimate <=> Shikimate. Shikimate + NAD+ <=> 3-Dehydroshikimate + NADH + H+ (R06847, EC 1.1.1.24). Catalysed by quinate/shikimate dehydrogenase (NAD+): aroE_1 (NTH_01448).
- Pyridoxal phosphate <=> Pyridoxamine phosphate. Pyridoxamine phosphate + H2O + Oxygen <=> Pyridoxal phosphate + Ammonia + Hydrogen peroxide (R00277, EC 1.4.3.5). Catalysed by pyridoxamine 5'-phosphate oxidase: pdxH.
- Pyridoxamine phosphate <=> Pyridoxamine. ATP + Pyridoxamine <=> ADP + Pyridoxamine phosphate (R02493, EC 2.7.1.35). Catalysed by pyridoxine kinase: pdxY.
- D-Gluconic acid <=> D-Glucono-1,5-lactone. D-Glucono-1,5-lactone + H2O <=> D-Gluconic acid (R01519, EC 3.1.1.17). Catalysed by gluconolactonase: gnl.
- D-Glucono-1,5-lactone <=> beta-D-Glucose. beta-D-Glucose + NAD+ <=> D-Glucono-1,5-lactone + NADH + H+ (R01520, EC 1.1.1.47). Catalysed by glucose 1-dehydrogenase: gdh_1 (NTH_00164), gdh_2 (NTH_01083), gdh_3 (NTH_01998).
- D-Glucono-1,5-lactone <=> beta-D-Glucose. beta-D-Glucose + NADP+ <=> D-Glucono-1,5-lactone + NADPH + H+ (R01521, EC 1.1.1.47). Catalysed by glucose 1-dehydrogenase: gdh_1, gdh_2, gdh_3.
- D-Glucono-1,5-lactone <=> D-Glucose. D-Glucose + Ubiquinone <=> D-Glucono-1,5-lactone + Ubiquinol (R06620, EC 1.1.5.2). Catalysed by quinoprotein glucose dehydrogenase: gcd (NTH_02705).
- D-Gluconic acid <=> 6-Phospho-D-gluconate. ATP + D-Gluconic acid <=> ADP + 6-Phospho-D-gluconate (R01737, EC 2.7.1.12). Catalysed by gluconokinase: NTH_04322.
- 2-Dehydro-3-deoxy-D-gluconate <=> (4S)-4,6-Dihydroxy-2,5-dioxohexanoate. 2-Dehydro-3-deoxy-D-gluconate + NAD+ <=> (4S)-4,6-Dihydroxy-2,5-dioxohexanoate + NADH + H+ (R01542, EC 1.1.1.127). Catalysed by 2-dehydro-3-deoxy-D-gluconate 5-dehydrogenase: kduD_2 (NTH_04282).
- O-Phospho-L-serine <=> L-Cysteine. O-Phospho-L-serine + Hydrogen sulfide <=> L-Cysteine + Orthophosphate (R07274, EC 2.5.1.47). Catalysed by cysteine synthase: cysK_1, cysK_2.
- Tryptamine <=> Indole-3-acetaldehyde. Tryptamine + H2O + Oxygen <=> Indole-3-acetaldehyde + Ammonia + Hydrogen peroxide (R02173, EC 1.4.3.4). Catalysed by monoamine oxidase: rebO.
- Thymine <=> Thymidine. Thymidine + Orthophosphate <=> Thymine + 2-Deoxy-D-ribose 1-phosphate (R01570, EC 2.4.2.4). Catalysed by thymidine phosphorylase: deoA (NTH_02224).
- Thymidine <=> dTMP. ATP + Thymidine <=> ADP + dTMP (R01567, EC 2.7.1.21). Catalysed by thymidine kinase: tdk (NTH_00866).
- dTTP <=> dTMP. dTTP + H2O <=> dTMP + Diphosphate (R11323, EC 3.6.1.9, 3.6.1.-). Catalysed by nucleoside triphosphate diphosphatase: mazG; nucleoside triphosphate pyrophosphatase: yceF, yhdE.
- Thymidine <=> dTMP. dTMP + H2O <=> Thymidine + Orthophosphate (R01569, EC 3.1.3.5, 3.1.3.89). Catalysed by 5'/3'-nucleotidase: surE_1, surE_2; 5'-nucleotidase: NTH_03490; 5'-nucleotidase / UDP-sugar diphosphatase: yfkN_1.
- 3-Hydroxypimeloyl-CoA <=> 3-Oxopimeloyl-CoA. 3-Hydroxypimeloyl-CoA + NAD+ <=> 3-Oxopimeloyl-CoA + NADH + H+ (R05305, EC 1.1.1.35). Catalysed by 3-hydroxyacyl-CoA dehydrogenase / enoyl-CoA hydratase / 3-hydroxybutyryl-CoA epimerase: fadJ_1, fadJ_2; 3-hydroxyacyl-CoA dehydrogenase: fadB_1.
- Biotin <=> Biotinyl-5'-AMP. ATP + Biotin <=> Diphosphate + Biotinyl-5'-AMP (R01074, EC 6.3.4.15). Catalysed by BirA family transcriptional regulator, biotin operon repressor / biotin---[acetyl-CoA-carboxylase] ligase: birA_2 (NTH_03683).
- Biotinyl-5'-AMP <=> Holo-[carboxylase]. Biotinyl-5'-AMP + Apo-[carboxylase] <=> AMP + Holo-[carboxylase] (R05145, EC 6.3.4.15). Catalysed by BirA family transcriptional regulator, biotin operon repressor / biotin---[acetyl-CoA-carboxylase] ligase: birA_2.
- (S)-Ureidoglycine <=> (S)-Ureidoglycolate. (S)-Ureidoglycine + H2O <=> (S)-Ureidoglycolate + Ammonia (R05554, EC 3.5.3.26). Catalysed by (S)-ureidoglycine aminohydrolase: allE (NTH_01406).
- (S)-Ureidoglycolate <=> Urea. (S)-Ureidoglycolate <=> Glyoxylate + Urea (R00776, EC 4.3.2.3). Catalysed by ureidoglycolate lyase: allA (NTH_01405).
- Urea <=> HCO3-. Urea + 2 H2O <=> HCO3- + 2 Ammonia (R13420, EC 3.5.1.5). Catalysed by urease subunit alpha: ureC1 (NTH_01116); urease subunit beta: ureB1 (NTH_01117); urease subunit gamma: ureA (NTH_01119).
- HCO3- <=> CO2. HCO3- + H+ <=> CO2 + H2O (R10092, EC 4.2.1.1). Catalysed by carbonic anhydrase: cynT (NTH_01890).
- alpha-Maltose 1-phosphate <=> Amylose. alpha-Maltose 1-phosphate + Amylose(n) <=> Orthophosphate + Amylose(n+2) (R09994, EC 2.4.99.16). Catalysed by starch synthase (maltosyl-transferring): glgE1 (NTH_01173).
- Starch <=> Dextrin. Starch <=> Dextrin + Maltose (R02112, EC 3.2.1.1). Catalysed by maltose alpha-D-glucosyltransferase / alpha-amylase: treS_1 (NTH_00102), treS_2 (NTH_01172), treS_3 (NTH_02622).
- Maltodextrin <=> Maltose. Maltodextrin + H2O <=> Maltose (R11262, EC 3.2.1.1). Catalysed by maltose alpha-D-glucosyltransferase / alpha-amylase: treS_1, treS_2, treS_3.
- Maltose <=> D-Glucose. Maltose + H2O <=> 2 D-Glucose (R00028, EC 3.2.1.20). Catalysed by alpha-glucosidase: NTH_00104, malL_1, malL_2.
- Maltose <=> alpha,alpha-Trehalose (R01557, EC 5.4.99.16). Catalysed by maltose alpha-D-glucosyltransferase / alpha-amylase: treS_1, treS_2, treS_3.
- Maltose <=> D-Glucose. Amylose + n D-Glucose <=> n Maltose (R05196, EC 2.4.1.25). Catalysed by 4-alpha-glucanotransferase: malQ.
- 4a-Hydroxytetrahydrobiopterin <=> Dihydrobiopterin. 4a-Hydroxytetrahydrobiopterin <=> Dihydrobiopterin + H2O (R04734, EC 4.2.1.96). Catalysed by 4a-hydroxytetrahydrobiopterin dehydratase: phhB (NTH_01861).
- Tetrahydrobiopterin <=> 7,8-Dihydrobiopterin. Tetrahydrobiopterin + NADP+ <=> 7,8-Dihydrobiopterin + NADPH + H+ (R11765, EC 1.5.1.3). Catalysed by dihydrofolate reductase: dhfrIII.
- Naringenin <=> Naringenin 7-O-beta-D-glucoside. Naringenin 7-O-beta-D-glucoside + H2O <=> Naringenin + beta-D-Glucose (R13081, EC 3.2.1.21). Catalysed by beta-glucosidase: bglA.
- Tyramine <=> 4-Hydroxyphenylacetaldehyde. Tyramine + H2O + Oxygen <=> 4-Hydroxyphenylacetaldehyde + Ammonia + Hydrogen peroxide (R02382, EC 1.4.3.4). Catalysed by monoamine oxidase: rebO.
- Ectoine <=> 5-Hydroxyectoine. Ectoine + 2-Oxoglutarate + Oxygen <=> 5-Hydroxyectoine + Succinate + CO2 (R08050, EC 1.14.11.55). Catalysed by ectoine hydroxylase: ectD (NTH_01662).
- (S)-4-Hydroxymandelonitrile <=> Dhurrin. Dhurrin + H2O <=> (S)-4-Hydroxymandelonitrile + beta-D-Glucose (R10035, EC 3.2.1.21). Catalysed by beta-glucosidase: bglA.
- Reduced FMN <=> Dimethylbenzimidazole. Reduced FMN + Oxygen <=> Dimethylbenzimidazole + D-Erythrose 4-phosphate + H2O (R09083, EC 1.13.11.79). Catalysed by 5,6-dimethylbenzimidazole synthase: bluB (NTH_02902).
- 2-Hydroxyhepta-2,4-dienedioate <=> 2,4-Dihydroxyhept-2-enedioate. 2-Hydroxyhepta-2,4-dienedioate + H2O <=> 2,4-Dihydroxyhept-2-enedioate (R06897, EC 4.2.1.-). Catalysed by 2-oxo-hept-3-ene-1,7-dioate hydratase: tesE_1 (NTH_03172), tesE_2 (NTH_04532).
- 2-Oxohept-3-enedioate <=> 2,4-Dihydroxyhept-2-enedioate. 2-Oxohept-3-enedioate + H2O <=> 2,4-Dihydroxyhept-2-enedioate (R04132, EC 4.2.1.-). Catalysed by 2-oxo-hept-3-ene-1,7-dioate hydratase: tesE_1, tesE_2.
- L-Ribulose 5-phosphate <=> L-Ribulose. ATP + L-Ribulose <=> ADP + L-Ribulose 5-phosphate (R02439, EC 2.7.1.16). Catalysed by L-ribulokinase: araB_4.
- S-(Hydroxymethyl)glutathione <=> S-Formylglutathione. S-(Hydroxymethyl)glutathione + NAD+ <=> S-Formylglutathione + NADH + H+ (R06983, EC 1.1.1.284). Catalysed by S-(hydroxymethyl)glutathione dehydrogenase / alcohol dehydrogenase: flhA_1.
- S-Formylglutathione <=> Formate. S-Formylglutathione + H2O <=> Formate + Glutathione (R00527, EC 3.1.2.12). Catalysed by S-formylglutathione hydrolase: fghA (NTH_00289).
- N-Methyl-L-glutamate <=> Formaldehyde. N-Methyl-L-glutamate + Acceptor + H2O <=> L-Glutamate + Formaldehyde + Reduced acceptor (R00609, EC 1.5.99.5). Catalysed by methylglutamate dehydrogenase subunit A: soxB_1 (NTH_00496); methylglutamate dehydrogenase subunit B: soxD_1 (NTH_00497); methylglutamate dehydrogenase subunit C: soxA_2 (NTH_00499); methylglutamate dehydrogenase subunit D: soxG_1 (NTH_00500).
- D-Galacturonate <=> D-Galactaro-1,5-lactone. D-Galacturonate + NAD+ <=> D-Galactaro-1,5-lactone + NADH + H+ (R10841, EC 1.1.1.203). Catalysed by uronate dehydrogenase: udh (NTH_00910).
- Molybdoenzyme molybdenum cofactor <=> Guanylyl molybdenum cofactor. Molybdoenzyme molybdenum cofactor + GTP <=> Guanylyl molybdenum cofactor + Diphosphate (R11581, EC 2.7.7.77). Catalysed by molybdenum cofactor guanylyltransferase: mobA_1 (NTH_00157).
- Dopamine <=> 3,4-Dihydroxyphenylacetaldehyde. Dopamine + H2O + Oxygen <=> 3,4-Dihydroxyphenylacetaldehyde + Ammonia + Hydrogen peroxide (R04300, EC 1.4.3.4). Catalysed by monoamine oxidase: rebO.
- 3-Methoxytyramine <=> 3-Methoxy-4-hydroxyphenylacetaldehyde. 3-Methoxytyramine + H2O + Oxygen <=> 3-Methoxy-4-hydroxyphenylacetaldehyde + Hydrogen peroxide + Ammonia (R04890, EC 1.4.3.4). Catalysed by monoamine oxidase: rebO.
- 5-Oxoproline <=> L-Glutamate. ATP + 5-Oxoproline + 2 H2O <=> ADP + Orthophosphate + L-Glutamate (R00251, EC 3.5.2.9). Catalysed by 5-oxoprolinase (ATP-hydrolysing): apc3_1 (NTH_00601).
- Propanoate <=> Propanoyl-CoA. ATP + Propanoate + CoA <=> AMP + Diphosphate + Propanoyl-CoA (R00925, EC 6.2.1.1). Catalysed by acetyl-CoA synthetase: acsA_1, acs.
- D-Tagatose 6-phosphate <=> D-Tagatose 1,6-bisphosphate. D-Tagatose 6-phosphate + ATP <=> D-Tagatose 1,6-bisphosphate + ADP (R03236, EC 2.7.1.11). Catalysed by ATP-dependent phosphofructokinase / diphosphate-dependent phosphofructokinase: pfp.
- D-Tagatose 1,6-bisphosphate <=> D-Glyceraldehyde 3-phosphate. D-Tagatose 1,6-bisphosphate <=> Glycerone phosphate + D-Glyceraldehyde 3-phosphate (R01069, EC 4.1.2.40). Catalysed by tagatose 1,6-diphosphate aldolase: lacD (NTH_02693).
- D-Tagatose 6-phosphate <=> D-Fructose 6-phosphate (R11623, EC 5.1.3.40). Catalysed by D-tagatose 6-phosphate 4-epimerase: kbaZ (NTH_02699).
- myo-Inositol 4-phosphate <=> myo-Inositol. myo-Inositol 4-phosphate + H2O <=> myo-Inositol + Orthophosphate (R01186, EC 3.1.3.25). Catalysed by myo-inositol-1(or 4)-monophosphatase: suhB_1, suhB_2, hisN_2.
- 4-Aminobutyraldehyde <=> 4-Aminobutanoate. 4-Aminobutyraldehyde + NADP+ + H2O <=> 4-Aminobutanoate + NADPH + H+ (R01986, EC 1.2.1.3). Catalysed by aldehyde dehydrogenase (NAD+): betB_1, aldB.
- 4-Aminobutyraldehyde <=> 4-Aminobutanoate. 4-Aminobutyraldehyde + NAD+ + H2O <=> 4-Aminobutanoate + NADH + H+ (R02549, EC 1.2.1.3). Catalysed by aldehyde dehydrogenase (NAD+): betB_1, aldB.
- L-Noradrenaline <=> 3,4-Dihydroxymandelaldehyde. L-Noradrenaline + H2O + Oxygen <=> 3,4-Dihydroxymandelaldehyde + Ammonia + Hydrogen peroxide (R02532, EC 1.4.3.4). Catalysed by monoamine oxidase: rebO.
- 3,4-Dihydroxymandelaldehyde <=> L-Adrenaline. L-Adrenaline + H2O + Oxygen <=> 3,4-Dihydroxymandelaldehyde + Methylamine + Hydrogen peroxide (R02919, EC 1.4.3.4). Catalysed by monoamine oxidase: rebO.
- L-Metanephrine <=> 3-Methoxy-4-hydroxyphenylglycolaldehyde. L-Metanephrine + H2O + Oxygen <=> 3-Methoxy-4-hydroxyphenylglycolaldehyde + Hydrogen peroxide + Methylamine (R04894, EC 1.4.3.4). Catalysed by monoamine oxidase: rebO.
- 3,4-Dihydroxymandelaldehyde <=> 3,4-Dihydroxyphenylethyleneglycol. 3,4-Dihydroxyphenylethyleneglycol + NAD+ <=> 3,4-Dihydroxymandelaldehyde + NADH + H+ (R04880, EC 1.1.1.1). Catalysed by S-(hydroxymethyl)glutathione dehydrogenase / alcohol dehydrogenase: flhA_1.
- L-Normetanephrine <=> 3-Methoxy-4-hydroxyphenylglycolaldehyde. L-Normetanephrine + H2O + Oxygen <=> 3-Methoxy-4-hydroxyphenylglycolaldehyde + Ammonia + Hydrogen peroxide (R04893, EC 1.4.3.4). Catalysed by monoamine oxidase: rebO.
- Creatinine <=> Creatine. Creatinine + H2O <=> Creatine (R01884, EC 3.5.2.10). Catalysed by creatinine amidohydrolase: mftE (NTH_01420).
- Creatinine <=> N-Methylhydantoin. Creatinine + H2O <=> N-Methylhydantoin + Ammonia (R02922, EC 3.5.4.21). Catalysed by cytosine/creatinine deaminase: codA.
- N-Methylhydantoin <=> N-Carbamoylsarcosine. ATP + N-Methylhydantoin + 2 H2O <=> ADP + Orthophosphate + N-Carbamoylsarcosine (R03187, EC 3.5.2.14). Catalysed by N-methylhydantoinase A: apc3_2 (NTH_01840); N-methylhydantoinase B: apc4 (NTH_01841).
- L-Glutamate 5-semialdehyde <=> L-Glutamate. L-Glutamate 5-semialdehyde + NAD+ + H2O <=> L-Glutamate + NADH + H+ (R00245, EC 1.2.1.88). Catalysed by RHH-type transcriptional regulator, proline utilization regulon repressor / proline dehydrogenase / delta 1-pyrroline-5-carboxylate dehydrogenase: putA.
- 3'-Phosphoadenylyl sulfate <=> Adenylyl sulfate. 3'-Phosphoadenylyl sulfate + H2O <=> Adenylyl sulfate + Orthophosphate (R00508, EC 3.1.3.7). Catalysed by 3'(2'), 5'-bisphosphate nucleotidase: cysQ (NTH_03321).
- Parapyruvate <=> Pyruvate. Parapyruvate <=> 2 Pyruvate (R00008, EC 4.1.3.17). Catalysed by 4-hydroxy-4-methyl-2-oxoglutarate aldolase: galC (NTH_01142).
- Galactitol <=> D-Tagatose. Galactitol + NAD+ <=> D-Tagatose + NADH + H+ (R02928, EC 1.1.1.16). Catalysed by galactitol 2-dehydrogenase / sorbitol dehydrogenase: polS (NTH_02646), tsaC1_2 (NTH_02647).
- Galactitol <=> Galactitol 1-phosphate. Galactitol + Protein N(pi)-phospho-L-histidine <=> Galactitol 1-phosphate + Protein histidine (R05570, EC 2.7.1.200). Catalysed by galactitol PTS system EIIA component: mtlA (NTH_03879); galactitol PTS system EIIB component: gatB_1 (NTH_03878); galactitol PTS system EIIC component: gatC_2 (NTH_03880).
- D-Galactose <=> D-Galactono-1,4-lactone. D-Galactose + NAD+ <=> D-Galactono-1,4-lactone + NADH + H+ (R01094, EC 1.1.1.48). Catalysed by D-galactose 1-dehydrogenase: araA (NTH_03335); galactose dehydrogenase: xylB_2 (NTH_02114).
- D-Galactose <=> D-Galactono-1,4-lactone. D-Galactose + NADP+ <=> D-Galactono-1,4-lactone + NADPH + H+ (R01097, EC 1.1.1.120, 1.1.1.48). Catalysed by D-galactose 1-dehydrogenase: araA; galactose dehydrogenase: xylB_2.
- Arabinan <=> L-Arabinose. Arabinan + H2O <=> Arabinan + L-Arabinose (R01762, EC 3.2.1.55). Catalysed by alpha-L-arabinofuranosidase: abfA (NTH_03195).
- Raffinose <=> Sucrose. Raffinose + H2O <=> D-Galactose + Sucrose (R01103, EC 3.2.1.22). Catalysed by alpha-galactosidase: melA (NTH_04217).
- Melibiose <=> D-Glucose. Melibiose + H2O <=> D-Galactose + D-Glucose (R01101, EC 3.2.1.22). Catalysed by alpha-galactosidase: melA.
- D-Gal alpha 1->6D-Gal alpha 1->6D-Glucose <=> D-Galactose. D-Gal alpha 1->6D-Gal alpha 1->6D-Glucose + H2O <=> D-Galactose + Melibiose (R05549, EC 3.2.1.22). Catalysed by alpha-galactosidase: melA.
- Raffinose <=> Stachyose. Stachyose + H2O <=> Raffinose + D-Galactose (R03634, EC 3.2.1.22). Catalysed by alpha-galactosidase: melA.
- sn-Glycerol 3-phosphate <=> Glycerone phosphate. sn-Glycerol 3-phosphate + NAD+ <=> Glycerone phosphate + NADH + H+ (R00842, EC 1.1.1.94). Catalysed by glycerol-3-phosphate dehydrogenase (NAD(P)+): gpsA (NTH_01755).
- sn-Glycerol 3-phosphate <=> Glycerone phosphate. sn-Glycerol 3-phosphate + NADP+ <=> Glycerone phosphate + NADPH + H+ (R00844, EC 1.1.1.94). Catalysed by glycerol-3-phosphate dehydrogenase (NAD(P)+): gpsA.
- sn-Glycerol 3-phosphate <=> Glycerol. ATP + Glycerol <=> ADP + sn-Glycerol 3-phosphate (R00847, EC 2.7.1.30). Catalysed by glycerol kinase: glpK (NTH_00199).
- sn-Glycerol 3-phosphate <=> Glycerone phosphate. sn-Glycerol 3-phosphate + FAD <=> Glycerone phosphate + FADH2 (R00848, EC 1.1.5.3). Catalysed by glycerol-3-phosphate dehydrogenase: glpD_1 (NTH_00206), glpD_2 (NTH_02613).
- sn-Glycerol 3-phosphate <=> 1-Acyl-sn-glycerol 3-phosphate. Acyl phosphate + sn-Glycerol 3-phosphate <=> 1-Acyl-sn-glycerol 3-phosphate + Orthophosphate (R12241, EC 2.3.1.275). Catalysed by acyl phosphate:glycerol-3-phosphate acyltransferase: plsY (NTH_00269).
- N-Acetyl-D-glucosamine 6-phosphate <=> D-Glucosamine 6-phosphate. N-Acetyl-D-glucosamine 6-phosphate + H2O <=> D-Glucosamine 6-phosphate + Acetate (R02059, EC 3.5.1.25). Catalysed by N-acetylglucosamine-6-phosphate deacetylase: nagA (NTH_01446).
- N-Acetyl-D-glucosamine 6-phosphate <=> N-Acetylmuramic acid 6-phosphate. (R)-Lactate + N-Acetyl-D-glucosamine 6-phosphate <=> N-Acetylmuramic acid 6-phosphate + H2O (R08555, EC 4.2.1.126). Catalysed by N-acetylmuramic acid 6-phosphate etherase: murQ (NTH_04399).
- 1-Aminocyclopropane-1-carboxylate <=> 2-Oxobutanoate. 1-Aminocyclopropane-1-carboxylate + H2O <=> 2-Oxobutanoate + Ammonia (R00997, EC 3.5.99.7). Catalysed by 1-aminocyclopropane-1-carboxylate deaminase: acdS (NTH_04206).
- Lactosylceramide <=> Globotriaosylceramide. H2O + Globotriaosylceramide <=> D-Galactose + Lactosylceramide (R05961, EC 3.2.1.22). Catalysed by alpha-galactosidase: melA.
- 4-(4-Deoxy-alpha-D-gluc-4-enuronosyl)-D-galacturonate <=> 5-Dehydro-4-deoxy-D-glucuronate. 4-(4-Deoxy-alpha-D-gluc-4-enuronosyl)-D-galacturonate <=> 2 5-Dehydro-4-deoxy-D-glucuronate (R04382, EC 4.2.2.6). Catalysed by oligogalacturonide lyase: ogl (NTH_00080).
- Digalacturonate <=> 4-Deoxy-L-threo-hex-4-enopyranuronate. Digalacturonate <=> 4-Deoxy-L-threo-hex-4-enopyranuronate + D-Galacturonate (R13198, EC 4.2.2.6). Catalysed by oligogalacturonide lyase: ogl.
- 4-Deoxy-L-threo-hex-4-enopyranuronate <=> 5-Dehydro-4-deoxy-D-glucuronate (R13196, EC 4.2.99.25). Catalysed by unsaturated pyranuronate lyase: NTH_04285.
- CDP-diacylglycerol <=> Phosphatidylglycerophosphate. CDP-diacylglycerol + sn-Glycerol 3-phosphate <=> CMP + Phosphatidylglycerophosphate (R01801, EC 2.7.8.5). Catalysed by CDP-diacylglycerol---glycerol-3-phosphate 3-phosphatidyltransferase: pgsA (NTH_03549).
- CDP-diacylglycerol + Phosphatidylglycerol <=> Cardiolipin. Phosphatidylglycerol + CDP-diacylglycerol <=> Cardiolipin + CMP (R02030, EC 2.7.8.41). Catalysed by cardiolipin synthase (CMP-forming): pgsA1 (NTH_03563).
- D-Glucose 6-phosphate <=> D-Glucose. ATP + D-Glucose <=> ADP + D-Glucose 6-phosphate (R00299, EC 2.7.1.2). Catalysed by glucokinase: glk.
- D-Glucose 6-phosphate <=> D-Fructose 6-phosphate (R00771, EC 5.3.1.9). Catalysed by glucose-6-phosphate isomerase: pgi.
- D-Ornithine <=> 5-Amino-2-oxopentanoic acid. D-Ornithine + 2-Oxo acid <=> 5-Amino-2-oxopentanoic acid + D-Amino acid (R02459, EC 2.6.1.21). Catalysed by D-alanine transaminase: dat.
- Glutathione <=> Cys-Gly. Glutathione + H2O <=> Cys-Gly + L-Glutamate (R00494, EC 3.4.19.13). Catalysed by gamma-glutamyltranspeptidase / glutathione hydrolase: ggt (NTH_03690).
- Cys-Gly <=> Glycine + L-Cysteine. Cys-Gly + H2O <=> L-Cysteine + Glycine (R00899, EC 3.4.11.1, 3.4.11.2). Catalysed by leucyl aminopeptidase: pepA_1 (NTH_02118), pepA_2 (NTH_03540); aminopeptidase N: pepN (NTH_03430).
- Glutathione <=> (5-L-Glutamyl)-L-amino acid. Glutathione + L-Amino acid <=> Cys-Gly + (5-L-Glutamyl)-L-amino acid (R01262, EC 2.3.2.2). Catalysed by gamma-glutamyltranspeptidase / glutathione hydrolase: ggt.
- R-S-Glutathione <=> R-S-Cysteinylglycine. R-S-Glutathione + H2O <=> R-S-Cysteinylglycine + L-Glutamate (R03916, EC 2.3.2.2). Catalysed by gamma-glutamyltranspeptidase / glutathione hydrolase: ggt.
- R-S-Cysteinylglycine <=> S-Substituted L-cysteine. R-S-Cysteinylglycine + H2O <=> S-Substituted L-cysteine + Glycine (R04951, EC 3.4.11.1, 3.4.11.2). Catalysed by leucyl aminopeptidase: pepA_1, pepA_2; aminopeptidase N: pepN.
- Glutathione disulfide <=> Glutathione. 2 Glutathione + NADP+ <=> Glutathione disulfide + NADPH + H+ (R00115, EC 1.8.1.7). Catalysed by glutathione reductase (NADPH): garB (NTH_00023), merA_1 (NTH_00165).
- Glutathione <=> 5-Oxoproline + Cys-Gly. Glutathione <=> Cys-Gly + 5-Oxoproline (R11861, EC 4.3.2.7). Catalysed by glutathione-specific gamma-glutamylcyclotransferase: NTH_01646.
- Glutathione disulfide <=> Glutathione. 2 Glutathione + ROOH <=> Glutathione disulfide + H2O + ROH (R12578, EC 1.11.1.27). Catalysed by glutaredoxin/glutathione-dependent peroxiredoxin: NTH_03282.
- L-Fucose <=> L-Fucono-1,5-lactone. L-Fucose + NAD+ <=> L-Fucono-1,5-lactone + NADH + H+ (R08926, EC 1.1.1.122). Catalysed by D-threo-aldose 1-dehydrogenase: pld1.
- Nitroalkane <=> Nitrite. Ethylnitronate + Oxygen + Reduced FMN <=> Acetaldehyde + Nitrite + FMN + H2O (R00025, EC 1.13.12.16). Catalysed by nitronate monooxygenase: NTH_01639.
- 4-Carboxy-4-hydroxy-2-oxoadipate <=> Oxaloacetate. 4-Carboxy-4-hydroxy-2-oxoadipate <=> Oxaloacetate + Pyruvate (R00350, EC 4.1.3.17). Catalysed by 4-hydroxy-4-methyl-2-oxoglutarate aldolase: galC.
- 4-Hydroxy-2-oxoglutarate <=> Glyoxylate. 4-Hydroxy-2-oxoglutarate <=> Pyruvate + Glyoxylate (R00470, EC 4.1.3.42). Catalysed by 2-dehydro-3-deoxyphosphogluconate aldolase / (4S)-4-hydroxy-2-oxoglutarate aldolase: eda.
